A KEGG organism pathway
Organism: Janthinobacterium sp. Marseille (Prokaryotes > Bacteria > Betaproteobacteria > Janthinobacterium)
Projected from a reference pathway through KEGG orthologs, so not all of it need apply to this organism.
Only part of this genome's gene assignments is listed here.

Reaction sequence 1
(1) L-Glutamate => L-Glutamyl-tRNA(Glu). tRNA(Glu) + L-Glutamate + ATP <=> L-Glutamyl-tRNA(Glu) + Diphosphate + AMP (R05578, EC 6.1.1.17). Catalysed by glutamyl-tRNA synthetase: gltX (mma_1113).
(2) L-Glutamyl-tRNA(Glu) => (S)-4-Amino-5-oxopentanoate. L-Glutamyl-tRNA(Glu) + NADPH + H+ <=> (S)-4-Amino-5-oxopentanoate + tRNA(Glu) + NADP+ (R04109, EC 1.2.1.70). Catalysed by glutamyl-tRNA reductase: hemA (mma_0214).
(3) (S)-4-Amino-5-oxopentanoate => 5-Aminolevulinate. 5-Aminolevulinate <=> (S)-4-Amino-5-oxopentanoate (R02272, EC 5.4.3.8). Catalysed by glutamate-1-semialdehyde 2,1-aminomutase: hemL (mma_2959).
(4) 5-Aminolevulinate => Porphobilinogen. 2 5-Aminolevulinate <=> Porphobilinogen + 2 H2O (R00036, EC 4.2.1.24). Catalysed by porphobilinogen synthase: hemB (mma_3378).
(5) Porphobilinogen => Hydroxymethylbilane. 4 Porphobilinogen + H2O <=> Hydroxymethylbilane + 4 Ammonia (R00084, EC 2.5.1.61). Catalysed by hydroxymethylbilane synthase: hemC (mma_1142).
(6) Hydroxymethylbilane => Uroporphyrinogen III. Hydroxymethylbilane <=> Uroporphyrinogen III + H2O (R03165, EC 4.2.1.75). Catalysed by uroporphyrinogen-III synthase: hemD (mma_1143).
(7) Uroporphyrinogen III => Coproporphyrinogen III. Uroporphyrinogen III <=> Coproporphyrinogen III + 4 CO2 (R03197, EC 4.1.1.37). Catalysed by uroporphyrinogen decarboxylase: hemE (mma_3607).
(8) Coproporphyrinogen III => Protoporphyrinogen IX. Coproporphyrinogen III + Oxygen <=> Protoporphyrinogen IX + 2 CO2 + 2 H2O (R03220, EC 1.3.3.3). Catalysed by coproporphyrinogen III oxidase: hemF (mma_0542). Alternatively: Coproporphyrinogen III + 2 S-Adenosyl-L-methionine <=> Protoporphyrinogen IX + 2 CO2 + 2 L-Methionine + 2 5'-Deoxyadenosine (R06895, EC 1.3.98.3). Catalysed by oxygen-independent coproporphyrinogen III oxidase: hemN2 (mma_1627).
(9) Protoporphyrinogen IX => Protoporphyrin. Protoporphyrinogen IX + 3 Acceptor <=> Protoporphyrin + 3 Reduced acceptor (R12605, EC 1.3.99.-). Catalysed by protoporphyrinogen IX oxidase: mma_2900.
(10) Protoporphyrin => Heme. Protoporphyrin + Fe2+ <=> Heme + 2 H+ (R00310, EC 4.98.1.1). Catalysed by protoporphyrin/coproporphyrin ferrochelatase: hemH (mma_2885).

Reaction sequence 2
(1) Cob(II)yrinate a,c diamide => Adenosyl cobyrinate a,c diamide. 2 ATP + 2 Cob(II)yrinate a,c diamide + [Reduced NADPH---hemoprotein reductase] <=> 2 Triphosphate + 2 Adenosyl cobyrinate a,c diamide + [Oxidized NADPH---hemoprotein reductase] (R12184, EC 2.5.1.17). Catalysed by cob(I)alamin adenosyltransferase: mma_0333; cob(I)alamin adenosyltransferase: cobO (mma_1095).
(2) Adenosyl cobyrinate a,c diamide => Adenosyl cobyrinate hexaamide. Adenosyl cobyrinate a,c diamide + 4 L-Glutamine + 4 ATP + 4 H2O <=> Adenosyl cobyrinate hexaamide + 4 L-Glutamate + 4 Orthophosphate + 4 ADP (R05225, EC 6.3.5.10). Catalysed by adenosylcobyric acid synthase: cobQ (mma_1101).
(3) Adenosyl cobyrinate hexaamide => Adenosyl cobinamide. ATP + Adenosyl cobyrinate hexaamide + (R)-1-Aminopropan-2-ol <=> ADP + Orthophosphate + Adenosyl cobinamide (R07302, EC 6.3.1.10). Catalysed by cobalamin biosynthesis protein CobC: cobC (mma_1099); adenosylcobinamide-phosphate synthase: cobD1 (mma_0596), cobD2 (mma_1098).
(4) Adenosyl cobinamide => Adenosyl cobinamide phosphate. Adenosyl cobinamide + ATP <=> Adenosyl cobinamide phosphate + ADP (R05221, EC 2.7.1.156). Catalysed by adenosylcobinamide kinase / adenosylcobinamide-phosphate guanylyltransferase: cobU (mma_1097). Alternatively: Adenosyl cobinamide + GTP <=> Adenosyl cobinamide phosphate + GDP (R06558, EC 2.7.1.156). Catalysed by adenosylcobinamide kinase / adenosylcobinamide-phosphate guanylyltransferase: cobU.
Alternative to steps 3-4: Adenosyl cobyrinate hexaamide => Adenosyl cobinamide phosphate. Adenosyl cobyrinate hexaamide + D-1-Aminopropan-2-ol O-phosphate + ATP <=> Adenosyl cobinamide phosphate + ADP + Orthophosphate (R06529, EC 6.3.1.10). Catalysed by cobalamin biosynthesis protein CobC: cobC; adenosylcobinamide-phosphate synthase: cobD1, cobD2.
(5) Adenosyl cobinamide phosphate => Adenosine-GDP-cobinamide. Adenosyl cobinamide phosphate + GTP <=> Adenosine-GDP-cobinamide + Diphosphate (R05222, EC 2.7.7.62). Catalysed by adenosylcobinamide kinase / adenosylcobinamide-phosphate guanylyltransferase: cobU.
(6) New starting compound: Dimethylbenzimidazole => N1-(5-Phospho-alpha-D-ribosyl)-5,6-dimethylbenzimidazole. Nicotinate D-ribonucleotide + Dimethylbenzimidazole <=> Nicotinate + N1-(5-Phospho-alpha-D-ribosyl)-5,6-dimethylbenzimidazole + H+ (R04148, EC 2.4.2.21). Catalysed by nicotinate-nucleotide--dimethylbenzimidazole phosphoribosyltransferase: cobT (mma_1087).
(7) N1-(5-Phospho-alpha-D-ribosyl)-5,6-dimethylbenzimidazole => alpha-Ribazole. N1-(5-Phospho-alpha-D-ribosyl)-5,6-dimethylbenzimidazole + H2O <=> alpha-Ribazole + Orthophosphate (R04594, EC 3.1.3.73). Catalysed by alpha-ribazole phosphatase: mma_1089.
(8) Adenosine-GDP-cobinamide + alpha-Ribazole => Cobamide coenzyme. Cobamide coenzyme + GMP <=> Adenosine-GDP-cobinamide + alpha-Ribazole (R05223, EC 2.7.8.26). Catalysed by adenosylcobinamide-GDP ribazoletransferase: cobS (mma_1088).

Further reactions
Uroporphyrinogen III => Precorrin 2. 2 S-Adenosyl-L-methionine + Uroporphyrinogen III <=> 2 S-Adenosyl-L-homocysteine + Precorrin 2 (R03194, EC 2.1.1.107). Catalysed by uroporphyrin-III C-methyltransferase: cobA (mma_0487), cysG (mma_2457); uroporphyrin-III C-methyltransferase: hemX (mma_1144).
Sirohydrochlorin => Cobalt-sirohydrochlorin. Sirohydrochlorin + Cobalt ion <=> Cobalt-sirohydrochlorin + 2 H+ (R05807, EC 4.99.1.3). Catalysed by sirohydrochlorin cobaltochelatase: mma_2458.
Cobyrinate => Cob(II)yrinate a,c diamide. Cobyrinate + 2 L-Glutamine + 2 ATP + 2 H2O <=> Cob(II)yrinate a,c diamide + 2 L-Glutamate + 2 ADP + 2 Orthophosphate (R05815, EC 6.3.5.11). Catalysed by cobyrinic acid a,c-diamide synthase: cobB (mma_1096).
Hydrogenobyrinate => Hydrogenobyrinate a,c diamide. Hydrogenobyrinate + 2 L-Glutamine + 2 ATP + 2 H2O <=> Hydrogenobyrinate a,c diamide + 2 Orthophosphate + 2 L-Glutamate + 2 ADP (R05224, EC 6.3.5.9). Catalysed by cobyrinic acid a,c-diamide synthase: cobB.
Coproporphyrin III => Fe-coproporphyrin III. Fe-coproporphyrin III + 2 H+ <=> Coproporphyrin III + Fe2+ (R11329, EC 4.99.1.9). Catalysed by protoporphyrin/coproporphyrin ferrochelatase: hemH.
Cob(I)yrinate a,c diamide => Adenosyl cobyrinate a,c diamide. Cob(I)yrinate a,c diamide + ATP <=> Adenosyl cobyrinate a,c diamide + Triphosphate (R05220, EC 2.5.1.17). Catalysed by cob(I)alamin adenosyltransferase: mma_0333; cob(I)alamin adenosyltransferase: cobO.
Uroporphyrinogen I => Coproporphyrinogen I. Uroporphyrinogen I <=> Coproporphyrinogen I + 4 CO2 (R04972, EC 4.1.1.37). Catalysed by uroporphyrinogen decarboxylase: hemE.
Fe2+ => Fe3+. Oxygen + 4 Fe2+ + 4 H+ <=> 4 Fe3+ + 2 H2O (R00078, EC 1.16.3.1). Catalysed by bacterioferritin: bfr1 (mma_0361), bfr2 (mma_0362).
Heme => Heme O. Heme + H2O + trans,trans-Farnesyl diphosphate <=> Heme O + Diphosphate (R07411, EC 2.5.1.141). Catalysed by heme o synthase: cyoE (mma_3144).
Heme O => Heme A. Heme O + H2O + 2 Acceptor <=> Heme A + 2 Reduced acceptor (R07412, EC 1.17.99.9). Catalysed by heme a synthase: cox15 (mma_3145).
Cob(I)alamin => Cobamide coenzyme. ATP + Cob(I)alamin <=> Triphosphate + Cobamide coenzyme (R01492, EC 2.5.1.17). Catalysed by cob(I)alamin adenosyltransferase: mma_0333; cob(I)alamin adenosyltransferase: cobO.
Cobinamide => Adenosyl cobinamide. ATP + Cobinamide <=> Triphosphate + Adenosyl cobinamide (R07268, EC 2.5.1.17). Catalysed by cob(I)alamin adenosyltransferase: mma_0333; cob(I)alamin adenosyltransferase: cobO.

Name of this pathway: Porphyrin metabolism - Janthinobacterium sp. Marseille
KEGG pathway mms00860
Class: Metabolism > Metabolism of cofactors and vitamins

Modules complete in this genome
Heme biosynthesis, plants and bacteria, glutamate => heme (M00121)
Cobalamin biosynthesis, cobyrinate a,c-diamide => cobalamin (M00122)
